One subsystem of 1590.4735 (emmamglass/ProbioticsAndWomensHealth), a genome-scale metabolic model of Lactiplantibacillus plantarum: 5 reactions and 7 genes.
The model file names no subsystems; reactions are grouped by the subsystem or pathway that their identifiers have in BiGG, VMH, KEGG or MetaCyc, so a group may be only a fragment of its pathway.
The model names genes by KEGG entries, such as frc:KX01_414. These are probably homologs, not this organism's own genes.

reaction | equation | compartment | EC | gene rule | PMID
thiosulfate:cyanide sulfurtranserase | HCN + H2S2O3 <=> Thiocyanate + Sulfite + H+ | cytosol | 2.8.1.1 | frc:KX01_414 | -
alkanesulfonate, reduced-FMN:oxygen oxidoreductase | Alkanesulfonate + O2 + FMNH2 <=> H2O + FMN + Sulfite + RCHO | cytosol | 1.14.14.5 | pam:PANA_1376 or kzo:NCTC404_00567 or hah:Halar_2783 | -
3'-Phospho-5'-Adenylyl Sulfate 3'-Phosphohydrolase | H2O + 3-phosphoadenylylsulfate => Phosphate + APS | cytosol | 3.1.3.7 | lps:LPST_C1108 or lpj:JDM1_1911 or oho:Oweho_1258 | -
L-Homocysteine Hydrogen-Sulfide-Lyase (Deaminating; 2-Oxobutanoate-Forming) | H2O + Homocysteine => NH3 + H+ + 2-Oxobutyrate + H2S | cytosol | 4.4.1.2 | - | -
rxn40040_c | 5 H2O + 8 Cytochrome c3+ + H2S2O3 <=> 2 Sulfate + 11 H+ + 8 Cytochrome c2+ | cytosol | - | - | -

Subsystem: Sulfur metabolism